KBase model GCF_000148645.1: Glycine, serine and threonine metabolism
Organism: Ferrimonas balearica DSM 9799
22 reactions and 28 genes.
The model file names no subsystems; reactions are grouped by the subsystem or pathway that their identifiers have in BiGG, VMH, KEGG or MetaCyc, so a group may be only a fragment of its pathway.

reaction | equation | compartment | EC | gene rule | PMID
ATP:L-aspartate 4-phosphotransferase | ATP + L-Aspartate <-> ADP + 4-Phospho-L-aspartate | cytosol | 2.7.2.4 | metL [FBAL_RS17955] and FBAL_RS04430 and thrA [FBAL_RS03945] and lysC [FBAL_RS03425] | -
L-Aspartate-4-semialdehyde:NADP+ oxidoreductase (phosphorylating) | NADPH + H+ + 4-Phospho-L-aspartate -> NADP + Phosphate + L-Aspartate4-semialdehyde | cytosol | 1.2.1.11 | asd [FBAL_RS03045] and FBAL_RS13440 | -
L-Homoserine:NAD+ oxidoreductase | NAD + L-Homoserine <-> NADH + H+ + L-Aspartate4-semialdehyde | cytosol | 1.1.1.3 | metL [FBAL_RS17955] and thrA [FBAL_RS03945] | -
L-Homoserine:NADP+ oxidoreductase | NADP + L-Homoserine <-> NADPH + H+ + L-Aspartate4-semialdehyde | cytosol | 1.1.1.3 | metL [FBAL_RS17955] and thrA [FBAL_RS03945] | -
ATP:(R)-glycerate 3-phosphotransferase | ATP + Glycerate <-> ADP + H+ + 3-Phosphoglycerate | cytosol | 2.7.1.31 | FBAL_RS06895 | -
3-Phospho-D-glycerate:NAD+ 2-oxidoreductase | NAD + 3-Phosphoglycerate <-> NADH + H+ + 3-Phosphonooxypyruvate | cytosol | 1.1.1.95 | serA [FBAL_RS03545] and FBAL_RS02595 and FBAL_RS17160 | -
3-Phosphoserine:2-oxoglutarate aminotransferase | 2-Oxoglutarate + phosphoserine <-> L-Glutamate + 3-Phosphonooxypyruvate | cytosol | 2.6.1.52 | serC [FBAL_RS09895] | -
ATP:L-homoserine O-phosphotransferase | ATP + L-Homoserine <-> ADP + H+ + O-Phospho-L-homoserine | cytosol | 2.7.1.39 | thrB [FBAL_RS03950] | -
O-phospho-L-homoserine phosphate-lyase (adding water;L-threonine-forming) | H2O + O-Phospho-L-homoserine -> Phosphate + L-Threonine | cytosol | 4.2.3.1, 4.2.99.2 | thrC [FBAL_RS03955] | -
L-threonine ammonia-lyase (2-oxobutanoate-forming) | L-Threonine -> NH3 + 2-Oxobutyrate | cytosol | 4.3.1.19 | ilvA [FBAL_RS18620] | -
L-Threonine:NAD+ oxidoreductase | NAD + L-Threonine <-> NADH + H+ + L-2-Amino-acetoacetate | cytosol | 1.1.1.103 | tdh [FBAL_RS00800] | -
Acetyl-CoA:glycine C-acetyltransferase | Acetyl-CoA + Glycine <-> CoA + L-2-Amino-acetoacetate | cytosol | 2.3.1.29 | FBAL_RS00795 | -
L-threonine acetaldehyde-lyase (glycine-forming) | L-Threonine <-> Glycine + Acetaldehyde | cytosol | 4.1.2.5 | ltaE [FBAL_RS15065] | -
5,10-Methylenetetrahydrofolate:glycine hydroxymethyltransferase | H2O + Glycine + 5-10-Methylenetetrahydrofolate <-> L-Serine + Tetrahydrofolate | cytosol | 2.1.2.1 | glyA [FBAL_RS04285] | -
L-serine ammonia-lyase | L-Serine -> NH3 + Pyruvate | cytosol | 4.2.1.13, 4.3.1.17, 4.3.1.19 | FBAL_RS12840 or FBAL_RS17020 | -
L-Serine:pyruvate aminotransferase | Pyruvate + L-Serine <-> L-Alanine + Hydroxypyruvate | cytosol | 2.6.1.51 | FBAL_RS18605 | -
L-serine hydro-lyase [adding 1-C-(indol-3-yl)glycerol 3-phosphate; L-tryptophan and glyceraldehyde-3-phosphate-forming] | L-Serine + Indoleglycerol phosphate -> H2O + L-Tryptophan + Glyceraldehyde3-phosphate | cytosol | 4.2.1.20 | trpB [FBAL_RS12955] and trpA [FBAL_RS12960] | -
S-aminomethyldihydrolipoylprotein:(6S)-tetrahydrofolate aminomethyltransferase (ammonia-forming) | Tetrahydrofolate + S-Aminomethyldihydrolipoylprotein -> NH3 + 5-10-Methylenetetrahydrofolate + Dihydrolipolprotein | cytosol | 2.1.2.10 | gcvT [FBAL_RS03275] and gcvH [FBAL_RS03280] | -
dihydrolipoylprotein:NAD+ oxidoreductase | NAD + Dihydrolipolprotein <-> NADH + H+ + Lipoylprotein | cytosol | 1.8.1.4 | (gcvP [FBAL_RS03285] and gcvH [FBAL_RS03280]) or gcvH [FBAL_RS03280] | -
glycine:lipoylprotein oxidoreductase (decarboxylating and acceptor-aminomethylating) | Glycine + H+ + Lipoylprotein -> CO2 + S-Aminomethyldihydrolipoylprotein | cytosol | 1.4.4.2 | gcvP [FBAL_RS03285] | -
O-phospho-L-serine phosphohydrolase | H2O + phosphoserine -> Phosphate + L-Serine | cytosol | 3.1.3.3 | serB [FBAL_RS14640] | -
D-serine ammonia-lyase | D-Serine -> NH3 + Pyruvate | cytosol | 4.3.1.18 | FBAL_RS07930 | -

Genes: FBAL_RS12840, FBAL_RS17020, gcvP, gcvH, metL, FBAL_RS04430, thrA, lysC, FBAL_RS06895, glyA, asd, FBAL_RS13440, ilvA, FBAL_RS18605, thrB, serB, thrC, serA, FBAL_RS02595, FBAL_RS17160, gcvT, tdh, FBAL_RS07930, ltaE, trpB, trpA, FBAL_RS00795, serC